One subsystem of AGORA2 Lactobacillus reuteri SD2112 ATCC 55730, a genome-scale metabolic model of Lactobacillus reuteri SD2112 ATCC 55730, version 2.01: 3 reactions and 3 genes.
Reactions are grouped by the subsystem they have in other AGORA2 strains.

reaction | equation | compartment | EC | gene rule | PMID
glutamate racemase | D-Glutamate <=> L-glutamate | cytoplasm | 5.1.1.3 | 491077.3.1687.peg | -
Glutamine Synthetase | ATP + L-glutamate + Ammonium => ADP + L-glutamine + H+ + phosphate | cytoplasm | 6.3.1.2 | 491077.3.1272_18.peg | -
glutaminase | L-glutamine + H2O => L-glutamate + Ammonium | cytoplasm | 1.4.1.13, 1.4.7.1, 3.5.1.2, 3.5.1.38, 4.3.3.6, 6.3.4.2, 6.3.5.2, 6.3.5.4, 6.3.5.5 | 491077.3.1099.peg | -

Genes: 491077.3.1272_18.peg, 491077.3.1099.peg, 491077.3.1687.peg

Subsystem: Glutamate metabolism